filtered-Reactions.tbl (DriesClose/Validation-PaRMMoSaHN): guanosine nucleotides degradation II
Organism: an organism or community that the file does not name
13 reactions and 2 genes.

1. Adenosine ribohydrolase, EC 3.2.2.1
   H2O + Adenosine => Adenine + D-Ribose  (cytosol)
   Genes: KMAKEL_08895

2. Xanthosine ribohydrolase, EC 3.2.2.1
   H2O + Xanthosine <=> D-Ribose + XAN  (cytosol)
   Genes: KMAKEL_08895

3. N-D-ribosylpurine ribohydrolase, EC 3.2.2.1
   H2O + Nebularine <=> D-Ribose + Purine  (cytosol)
   Genes: KMAKEL_08895

4. N-D-ribosylpurine ribohydrolase, EC 3.2.2.1
   H2O + Nebularine <=> Purine + beta-D-Ribofuranose  (cytosol)
   Genes: KMAKEL_08895

5. Adenosine ribohydrolase, EC 3.2.2.1
   H2O + Adenosine <=> Adenine + beta-D-Ribofuranose  (cytosol)
   Genes: KMAKEL_08895

6. Guanosine ribohydrolase, EC 3.2.2.1
   H2O + Guanosine <=> Guanine + beta-D-Ribofuranose  (cytosol)
   Genes: KMAKEL_08895

7. Guanine aminohydrolase, EC 3.5.4.3
   H+ + H2O + Guanine => NH3 + XAN  (cytosol)
   Genes: KMAKEL_05615

8. Xanthosine ribohydrolase, EC 3.2.2.1
   H2O + Xanthosine <=> XAN + beta-D-Ribofuranose  (cytosol)
   Genes: KMAKEL_08895

9. Inosine ribohydrolase, EC 3.2.2.1
   H2O + Inosine <=> HYXN + beta-D-Ribofuranose  (cytosol)
   Genes: KMAKEL_08895

10. N-Ribosylnicotinamide ribohydrolase, EC 3.2.2.1
   H2O + N-Ribosylnicotinamide => H+ + D-Ribose + Nicotinamide  (cytosol)
   Genes: KMAKEL_08895

11. Guanosine ribohydrolase, EC 3.2.2.1
   H2O + Guanosine => D-Ribose + Guanine  (cytosol)
   Genes: KMAKEL_08895

12. Inosine ribohydrolase, EC 3.2.2.1
   H2O + Inosine => D-Ribose + HYXN  (cytosol)
   Genes: KMAKEL_08895

13. N-ribosylnicotinamide ribohydrolase, EC 3.2.2.1
   H2O + N-Ribosylnicotinamide => H+ + Nicotinamide + beta-D-Ribofuranose  (cytosol)
   Genes: KMAKEL_08895

Genes: KMAKEL_08895, KMAKEL_05615